Membrane Lipid Metabolism in Peptostreptococcus russellii Calf135
Subsystem of EMBL GEMs Peptostreptococcus russellii Calf135, a genome-scale metabolic model of Peptostreptococcus russellii Calf135. It holds 44 reactions and 10 genes.
The model file names no subsystems; reactions are grouped by the subsystem or pathway that their identifiers have in BiGG, VMH, KEGG or MetaCyc, so a group may be only a fragment of its pathway.

reaction | equation | compartment | EC | gene rule | PMID
Acyl-CoA dehydrogenase (butanoyl-CoA) | Butanoyl-CoA + FAD ⇌ Crotonoyl-CoA + FADH2 | cytosol | 1.3.99.3 | WP_091975791.1 | -
3-hydroxyacyl-CoA dehydratase (3-hydroxybutanoyl-CoA) | (S)-3-Hydroxybutanoyl-CoA ⇌ Crotonoyl-CoA + H2O | cytosol | 4.2.1.55 | WP_091975984.1 | -
Acyl-CoA dehydrogenase (hexanoyl-CoA) | FAD + Hexanoyl-CoA (n-C6:0CoA) ⇌ FADH2 + Trans-Hex-2-enoyl-CoA | cytosol | 1.3.99.3 | WP_091975791.1 | -
3-hydroxyacyl-CoA dehydratase (3-hydroxyhexanoyl-CoA) | (S)-3-Hydroxyhexanoyl-CoA ⇌ H2O + Trans-Hex-2-enoyl-CoA | cytosol | 4.2.1.74 | WP_091975984.1 | -
Acyl-CoA dehydrogenase (octanoyl-CoA) | FAD + Octanoyl-CoA (n-C8:0CoA) ⇌ FADH2 + Trans-Oct-2-enoyl-CoA | cytosol | 1.3.99.3 | WP_091975791.1 | -
3-hydroxyacyl-CoA dehydratase (3-hydroxyoctanoyl-CoA) | (S)-3-Hydroxyoctanoyl-CoA ⇌ H2O + Trans-Oct-2-enoyl-CoA | cytosol | 4.2.1.74 | WP_091975984.1 | -
Acyl-CoA dehydrogenase (decanoyl-CoA) | Decanoyl-CoA (n-C10:0CoA) + FAD ⇌ Trans-Dec-2-enoyl-CoA + FADH2 | cytosol | 1.3.99.3 | WP_091975791.1 | -
3-hydroxyacyl-CoA dehydratase (3-hydroxydecanoyl-CoA) | (S)-3-Hydroxydecanoyl-CoA ⇌ Trans-Dec-2-enoyl-CoA + H2O | cytosol | 4.2.1.74 | WP_091975984.1 | -
Acyl-CoA dehydrogenase (dodecanoyl-CoA) | Dodecanoyl-CoA (n-C12:0CoA) + FAD → Trans-Dodec-2-enoyl-CoA + FADH2 | cytosol | 1.3.99.3 | WP_091975791.1 | -
3-hydroxyacyl-CoA dehydratase (3-hydroxydodecanoyl-CoA) | (S)-3-Hydroxydodecanoyl-CoA ⇌ Trans-Dodec-2-enoyl-CoA + H2O | cytosol | 4.2.1.74 | WP_091975984.1 | -
Acyl-CoA dehydrogenase (tetradecanoyl-CoA) | FAD + Tetradecanoyl-CoA (n-C14:0CoA) ⇌ FADH2 + Trans-Tetradec-2-enoyl-CoA | cytosol | 1.3.99.3 | WP_091975791.1 | -
3-cis-2-trans-enoyl-CoA isomerase | Tetradecenoyl-CoA (n-C14:1CoA) ⇌ Trans-Tetradec-2-enoyl-CoA | cytosol | 5.3.3.8 | WP_091975984.1 | -
3-hydroxyacyl-CoA dehydratase (3-hydroxytetradecanoyl-CoA) | (S)-3-Hydroxytetradecanoyl-CoA ⇌ H2O + Trans-Tetradec-2-enoyl-CoA | cytosol | 4.2.1.74 | WP_091975984.1 | -
Acyl-CoA dehydrogenase (octadecanoyl-CoA) | FAD + Stearoyl-CoA (n-C18:0CoA) ⇌ FADH2 + Trans-Octadec-2-enoyl-CoA | cytosol | - | WP_091975791.1 | -
3-cis-2-trans-enoyl-CoA isomerase | Octadecenoyl-CoA (n-C18:1CoA) ⇌ Trans-Octadec-2-enoyl-CoA | cytosol | 5.3.3.8 | WP_091975984.1 | -
3-hydroxyacyl-CoA dehydratase (3-hydroxyoctadecanoyl-CoA) | (S)-3-Hydroxyoctadecanoyl-CoA ⇌ H2O + Trans-Octadec-2-enoyl-CoA | cytosol | 4.2.1.134 | WP_091975984.1 | -
3-cis-2-trans-enoyl-CoA isomerase | Hexadecenoyl-CoA (n-C16:1CoA) ⇌ Trans-Hexadec-2-enoyl-CoA | cytosol | 5.3.3.8 | WP_091975984.1 | -
Acyl-CoA dehydrogenase (hexadecanoyl-CoA) | FAD + Palmitoyl-CoA (n-C16:0CoA) ⇌ FADH2 + Trans-Hexadec-2-enoyl-CoA | cytosol | 1.3.99.3 | WP_091975791.1 | -
3-hydroxyacyl-CoA dehydratase (3-hydroxyhexadecanoyl-CoA) | (S)-3-Hydroxyhexadecanoyl-CoA ⇌ H2O + Trans-Hexadec-2-enoyl-CoA | cytosol | 4.2.1.74 | WP_091975984.1 | -
Acetyl-CoA C-acyltransferase (butanoyl-CoA) (r) | Acetyl-CoA + Butanoyl-CoA ⇌ 3-Oxohexanoyl-CoA + CoA | cytosol | 2.3.1.9 | - | -
3-hydroxyacyl-CoA dehydrogenase (3-oxohexanoyl-CoA) | 3-Oxohexanoyl-CoA + H+ + NADH ⇌ (S)-3-Hydroxyhexanoyl-CoA + NAD+ | cytosol | 1.1.1.35 | WP_091975984.1 | -
3-hydroxyacyl-CoA dehydrogenase (3-oxohexanoyl-CoA) | (S)-3-Hydroxyhexanoyl-CoA + NAD+ → 3-Oxohexanoyl-CoA + H+ + NADH | cytosol | 1.1.1.35 | WP_091975984.1 | -
Acetyl-CoA C-acyltransferase (tetradecanoyl-CoA) (r) | Acetyl-CoA + Tetradecanoyl-CoA (n-C14:0CoA) ⇌ 3-Oxohexadecanoyl-CoA + CoA | cytosol | 2.3.1.9 | - | -
3-hydroxyacyl-CoA dehydrogenase (3-oxohexadecanoyl-CoA) | 3-Oxohexadecanoyl-CoA + H+ + NADH ⇌ (S)-3-Hydroxyhexadecanoyl-CoA + NAD+ | cytosol | 1.1.1.35 | WP_091975984.1 | -
3-hydroxyacyl-CoA dehydrogenase (3-oxohexadecanoyl-CoA) | (S)-3-Hydroxyhexadecanoyl-CoA + NAD+ → 3-Oxohexadecanoyl-CoA + H+ + NADH | cytosol | 1.1.1.35 | WP_091975984.1 | -
Acetyl-CoA acyltransferase (hexadecanoyl-CoA), (r) | 3-Oxooctadecanoyl-CoA + CoA ⇌ Acetyl-CoA + Palmitoyl-CoA (n-C16:0CoA) | cytosol | - | - | -
Acetyl-CoA carboxylase | Acetyl-CoA + ATP + Bicarbonate → ADP + H+ + Malonyl-CoA + Phosphate | cytosol | 6.4.1.2 | WP_091975689.1 and WP_091975690.1 and WP_091975691.1 and WP_091975692.1 | -
Malonyl-CoA-ACP transacylase | Acyl carrier protein + Malonyl-CoA ⇌ CoA + Malonyl-[acyl-carrier protein] | cytosol | 2.3.1.86 | WP_091975695.1 and WP_091975697.1 | -
Beta-ketoacyl-ACP synthase | Acetyl-ACP + H+ + Malonyl-[acyl-carrier protein] → Acyl carrier protein + Acetoacetyl-ACP + CO2 | cytosol | 2.3.1.86 | WP_091975699.1 | -
Acetyl-CoA ACP transacylase | Acyl carrier protein + Acetyl-CoA ⇌ Acetyl-ACP + CoA | cytosol | 2.3.1.86 | WP_091975699.1 or (WP_091975694.1 and WP_091975695.1) | -
Beta-ketoacyl-ACP synthase (2) | Acetyl-CoA + H+ + Malonyl-[acyl-carrier protein] → Acetoacetyl-ACP + CO2 + CoA | cytosol | 2.3.1.180 | WP_091975694.1 or WP_091975699.1 | -
Malonyl-ACP decarboxylase | H+ + Malonyl-[acyl-carrier protein] → Acetyl-ACP + CO2 | cytosol | 4.1.1.87 | WP_091975699.1 | -
3-hydroxyacyl-CoA dehydrogenase (acetoacetyl-CoA) | Acetoacetyl-CoA + H+ + NADH ⇌ (S)-3-Hydroxybutanoyl-CoA + NAD+ | cytosol | 1.1.1.35 | WP_091975984.1 | -
3-hydroxyacyl-CoA dehydrogenase (acetoacetyl-CoA) | (S)-3-Hydroxybutanoyl-CoA + NAD+ → Acetoacetyl-CoA + H+ + NADH | cytosol | 1.1.1.35 | WP_091975984.1 | -
3-hydroxyacyl-CoA dehydrogenase (3-oxooctanoyl-CoA) | 3-Oxooctanoyl-CoA + H+ + NADH ⇌ (S)-3-Hydroxyoctanoyl-CoA + NAD+ | cytosol | 1.1.1.35 | WP_091975984.1 | -
3-hydroxyacyl-CoA dehydrogenase (3-oxooctanoyl-CoA) | (S)-3-Hydroxyoctanoyl-CoA + NAD+ → 3-Oxooctanoyl-CoA + H+ + NADH | cytosol | 1.1.1.35 | WP_091975984.1 | -
3-hydroxyacyl-CoA dehydrogenase (3-oxodecanoyl-CoA) | 3-Oxodecanoyl-CoA + H+ + NADH ⇌ (S)-3-Hydroxydecanoyl-CoA + NAD+ | cytosol | 1.1.1.35 | WP_091975984.1 | -
3-hydroxyacyl-CoA dehydrogenase (3-oxodecanoyl-CoA) | (S)-3-Hydroxydecanoyl-CoA + NAD+ → 3-Oxodecanoyl-CoA + H+ + NADH | cytosol | 1.1.1.35 | WP_091975984.1 | -
3-hydroxyacyl-CoA dehydrogenase (3-oxododecanoyl-CoA) | 3-Oxododecanoyl-CoA + H+ + NADH ⇌ (S)-3-Hydroxydodecanoyl-CoA + NAD+ | cytosol | 1.1.1.35 | WP_091975984.1 | -
3-hydroxyacyl-CoA dehydrogenase (3-oxododecanoyl-CoA) | (S)-3-Hydroxydodecanoyl-CoA + NAD+ → 3-Oxododecanoyl-CoA + H+ + NADH | cytosol | 1.1.1.35 | WP_091975984.1 | -
3-hydroxyacyl-CoA dehydrogenase (3-oxotetradecanoyl-CoA) | 3-Oxotetradecanoyl-CoA + H+ + NADH ⇌ (S)-3-Hydroxytetradecanoyl-CoA + NAD+ | cytosol | 1.1.1.35 | WP_091975984.1 | -
3-hydroxyacyl-CoA dehydrogenase (3-oxotetradecanoyl-CoA) | (S)-3-Hydroxytetradecanoyl-CoA + NAD+ → 3-Oxotetradecanoyl-CoA + H+ + NADH | cytosol | 1.1.1.35 | WP_091975984.1 | -
3-hydroxyacyl-CoA dehydrogenase (3-oxooctadecanoyl-CoA), peroxisomal | 3-Oxooctadecanoyl-CoA + H+ + NADH ⇌ (S)-3-Hydroxyoctadecanoyl-CoA + NAD+ | cytosol | 1.1.1.35 | WP_091975984.1 | -
3-hydroxyacyl-CoA dehydrogenase (3-oxooctadecanoyl-CoA) | (S)-3-Hydroxyoctadecanoyl-CoA + NAD+ → 3-Oxooctadecanoyl-CoA + H+ + NADH | cytosol | 1.1.1.35 | WP_091975984.1 | -

Genes: WP_091975689.1, WP_091975690.1, WP_091975691.1, WP_091975692.1, WP_091975791.1, WP_091975699.1, WP_091975694.1, WP_091975695.1, WP_091975984.1, WP_091975697.1